Transport in Saccharomyces cerevisiae S288C (part 29 of 39)
Subsystem of ecYeast9_PRESTO (HanhanXioyoge/ECOMAP), a genome-scale metabolic model of Saccharomyces cerevisiae S288C. It holds 5260 reactions and 573 genes.
The model file names no subsystems; reactions are grouped by the subsystem or pathway that their identifiers have in BiGG, VMH, KEGG or MetaCyc, so a group may be only a fragment of its pathway.

reaction | equation | compartment | EC | gene rule | PMID
r_1021_EXP_2: succinate dehydrogenase (ubiquinone-6) | succinate [mitochondrion] + ubiquinone-6 [mitochondrion] + 0.0216335 prot_P37298 [cytoplasm] + 0.0235769 prot_P33421 [cytoplasm] + 0.075031 prot_Q00711 [cytoplasm] + 0.0322981 prot_P21801 [cytoplasm] => fumarate [mitochondrion] + ubiquinol-6 [mitochondrion] | several | 1.3.5.1 | SDH4 and SDH3 and SDH1 and SDH2 | -
r_1021_REV_EXP_2: succinate dehydrogenase (ubiquinone-6) (reversible) | fumarate [mitochondrion] + ubiquinol-6 [mitochondrion] + 0.0475606 prot_P37298 [cytoplasm] + 0.0518331 prot_P33421 [cytoplasm] + 0.164953 prot_Q00711 [cytoplasm] + 0.0710063 prot_P21801 [cytoplasm] => succinate [mitochondrion] + ubiquinone-6 [mitochondrion] | several | 1.3.5.1 | SDH4 and SDH3 and SDH1 and SDH2 | -
r_1021_EXP_3: succinate dehydrogenase (ubiquinone-6) | succinate [mitochondrion] + ubiquinone-6 [mitochondrion] + 0.0741261 prot_P47052 [cytoplasm] + 0.0235769 prot_P33421 [cytoplasm] + 0.0322981 prot_P21801 [cytoplasm] + 0.019906 prot_Q06236 [cytoplasm] => fumarate [mitochondrion] + ubiquinol-6 [mitochondrion] | several | 1.3.5.1 | SHH4 and SDH9 and SDH3 and SDH2 | -
r_1021_REV_EXP_3: succinate dehydrogenase (ubiquinone-6) (reversible) | fumarate [mitochondrion] + ubiquinol-6 [mitochondrion] + 0.162964 prot_P47052 [cytoplasm] + 0.0518331 prot_P33421 [cytoplasm] + 0.0710063 prot_P21801 [cytoplasm] + 0.0437626 prot_Q06236 [cytoplasm] => succinate [mitochondrion] + ubiquinone-6 [mitochondrion] | several | 1.3.5.1 | SHH4 and SDH9 and SDH3 and SDH2 | -
r_4039_REV: succinyl-CoA:acetate CoA transferase (reversible) | acetyl-CoA [mitochondrion] + succinate [mitochondrion] + 0.962128 prot_P32316 [cytoplasm] => acetate [mitochondrion] + succinyl-CoA [mitochondrion] | several | 3.1.2.1 | ACH1 | -
r_0113: acetyl-CoA synthetase | acetate [mitochondrion] + ATP [mitochondrion] + CoA [mitochondrion] + 0.352301 prot_Q01574 [cytoplasm] => acetyl-CoA [mitochondrion] + AMP [mitochondrion] + diphosphate [mitochondrion] | several | 6.2.1.1 | ACS1 | -
r_0111: acetyl-CoA hydrolase | acetyl-CoA [mitochondrion] + H2O [mitochondrion] + 0.962128 prot_P32316 [cytoplasm] => acetate [mitochondrion] + CoA [mitochondrion] + H+ [mitochondrion] | several | 3.1.2.1 | ACH1 | -
r_4039: succinyl-CoA:acetate CoA transferase | acetate [mitochondrion] + succinyl-CoA [mitochondrion] + 0.962128 prot_P32316 [cytoplasm] => acetyl-CoA [mitochondrion] + succinate [mitochondrion] | several | 3.1.2.1 | ACH1 | -
r_0300_EXP_1: citrate synthase | acetyl-CoA [mitochondrion] + H2O [mitochondrion] + oxaloacetate [mitochondrion] + 0.104899 prot_P00890 [cytoplasm] => citrate [mitochondrion] + CoA [mitochondrion] + H+ [mitochondrion] | several | 2.3.3.1 | CIT1 | -
r_0302: citrate to cis-aconitate(3-) | citrate [mitochondrion] + 0.165828 prot_P19414 [cytoplasm] => cis-aconitate [mitochondrion] + H2O [mitochondrion] | several | 4.2.1.3 | ACO1 | -
r_0280: cis-aconitate(3-) to isocitrate | cis-aconitate [mitochondrion] + H2O [mitochondrion] + 0.165828 prot_P19414 [cytoplasm] => isocitrate [mitochondrion] | several | 4.2.1.3 | ACO1 | -
r_0280_REV: cis-aconitate(3-) to isocitrate (reversible) | isocitrate [mitochondrion] + 0.165828 prot_P19414 [cytoplasm] => cis-aconitate [mitochondrion] + H2O [mitochondrion] | several | 4.2.1.3 | ACO1 | -
r_0302_REV: citrate to cis-aconitate(3-) (reversible) | cis-aconitate [mitochondrion] + H2O [mitochondrion] + 0.165828 prot_P19414 [cytoplasm] => citrate [mitochondrion] | several | 4.2.1.3 | ACO1 | -
r_1126_REV: citrate transport (reversible) | (S)-malate [cytoplasm] + citrate [mitochondrion] + 0.0703165 prot_P38152 [cytoplasm] => (S)-malate [mitochondrion] + citrate [cytoplasm] | several | - | CTP1 | -
r_0713: malate dehydrogenase | (S)-malate [mitochondrion] + NAD [mitochondrion] + 0.0167631 prot_P17505 [cytoplasm] => H+ [mitochondrion] + NADH [mitochondrion] + oxaloacetate [mitochondrion] | several | 1.1.1.37 | MDH1 | -
r_0028: 2-methylcitrate synthase | H2O [mitochondrion] + oxaloacetate [mitochondrion] + propionyl-CoA [mitochondrion] + 0.105786 prot_P43635 [cytoplasm] => 2-methylcitrate [mitochondrion] + CoA [mitochondrion] + H+ [mitochondrion] | several | 2.3.3.1 | CIT3 | -
r_0117: aconitase | 2-methylcitrate [mitochondrion] + 11.2682 prot_Q12428 [cytoplasm] => (2S,3R)-3-hydroxybutane-1,2,3-tricarboxylic acid [mitochondrion] | several | 4.2.1.79 | PDH1 | -
r_0117_REV: aconitase (reversible) | (2S,3R)-3-hydroxybutane-1,2,3-tricarboxylic acid [mitochondrion] + 11.2682 prot_Q12428 [cytoplasm] => 2-methylcitrate [mitochondrion] | several | 4.2.1.79 | PDH1 | -
r_0734: methylisocitrate lyase | (2S,3R)-3-hydroxybutane-1,2,3-tricarboxylic acid [mitochondrion] + 1.36734 prot_Q12031 [cytoplasm] => pyruvate [mitochondrion] + succinate [mitochondrion] | several | 4.1.3.30 | ICL2 | -
r_0016_EXP_1: 2-aceto-2-hydroxybutanoate synthase | 2-oxobutanoate [mitochondrion] + H+ [mitochondrion] + pyruvate [mitochondrion] + 0.156047 prot_P25605 [cytoplasm] + 0.344063 prot_P07342 [cytoplasm] => (S)-2-acetyl-2-hydroxybutanoate [mitochondrion] + CO2 [mitochondrion] | several | 2.2.1.6 | ILV6 and ILV2 | -
r_0669: ketol-acid reductoisomerase (2-aceto-2-hydroxybutanoate) | (S)-2-acetyl-2-hydroxybutanoate [mitochondrion] + H+ [mitochondrion] + NADPH [mitochondrion] + 0.673467 prot_P06168 [cytoplasm] => (2R,3R)-2,3-dihydroxy-3-methylpentanoate [mitochondrion] + NADP(+) [mitochondrion] | several | 1.1.1.86 | ILV5 | -
r_0353: dihydroxy-acid dehydratase (2,3-dihydroxy-3-methylpentanoate) | (2R,3R)-2,3-dihydroxy-3-methylpentanoate [mitochondrion] + 0.157799 prot_P39522 [cytoplasm] => (S)-3-methyl-2-oxopentanoate [mitochondrion] + H2O [mitochondrion] | several | 4.2.1.9 | ILV3 | -
r_1596_REV: 3-methyl-2-oxopentanoate transport (reversible) | (S)-3-methyl-2-oxopentanoate [mitochondrion] => (S)-3-methyl-2-oxopentanoate [cytoplasm] | several | - | - | -
r_1596: 3-methyl-2-oxopentanoate transport | (S)-3-methyl-2-oxopentanoate [cytoplasm] => (S)-3-methyl-2-oxopentanoate [mitochondrion] | several | - | - | -
r_1597_REV: 3-methyl-oxopentanoate trasport (reversible) | (S)-3-methyl-2-oxopentanoate [cytoplasm] => (S)-3-methyl-2-oxopentanoate [extracellular] | several | - | - | -
r_1597: 3-methyl-oxopentanoate trasport | (S)-3-methyl-2-oxopentanoate [extracellular] => (S)-3-methyl-2-oxopentanoate [cytoplasm] | several | - | - | -
r_0175_EXP_1: aldehyde dehydrogenase (acetylaldehyde, NADP) | acetaldehyde [mitochondrion] + H2O [mitochondrion] + NADP(+) [mitochondrion] + 0.438665 prot_P40047 [cytoplasm] => acetate [mitochondrion] + 2 H+ [mitochondrion] + NADPH [mitochondrion] | several | 1.2.1.5 | ALD5 | -
r_4249_REV: O3-acetyl-L-serine:hydrogen-sulfide 2-amino-2-carboxyethyltransferase; O3-acetyl-L-serine acetate-lyase (adding hydrogen sulfide) (reversible) | acetate [mitochondrion] + L-cysteine [mitochondrion] + 0.141538 prot_P53206 [cytoplasm] => O-acetyl-L-serine [mitochondrion] + hydrogen sulfide [mitochondrion] | several | 2.5.1.47 | MCY1 | -
r_4249: O3-acetyl-L-serine:hydrogen-sulfide 2-amino-2-carboxyethyltransferase; O3-acetyl-L-serine acetate-lyase (adding hydrogen sulfide) | O-acetyl-L-serine [mitochondrion] + hydrogen sulfide [mitochondrion] + 0.0512464 prot_P53206 [cytoplasm] => acetate [mitochondrion] + L-cysteine [mitochondrion] | several | 2.5.1.47 | MCY1 | -
r_4173: L-cysteine:sulfur-acceptor sulfurtransferase | (sulfur carrier)-H [mitochondrion] + L-cysteine [mitochondrion] + 17.3905 prot_P25374 [cytoplasm] => L-alanine [mitochondrion] + (sulfur carrier)-SH [mitochondrion] | several | 2.8.1.7 | NFS1 | -
r_1874: L-alanine transport | L-alanine [mitochondrion] => L-alanine [cytoplasm] | several | - | - | -
r_1183_REV_EXP_1: L-alanine transport (reversible) | H+ [cytoplasm] + L-alanine [cytoplasm] + 1.57342 prot_P25376 [cytoplasm] => H+ [extracellular] + L-alanine [extracellular] | several | - | AGP1 | -
r_1183_EXP_1: L-alanine transport | H+ [extracellular] + L-alanine [extracellular] + 1.57342 prot_P25376 [cytoplasm] => H+ [cytoplasm] + L-alanine [cytoplasm] | several | - | AGP1 | -
r_1183_REV_EXP_2: L-alanine transport (reversible) | H+ [cytoplasm] + L-alanine [cytoplasm] + 1.48275 prot_P19145 [cytoplasm] => H+ [extracellular] + L-alanine [extracellular] | several | - | GAP1 | -
r_1183_EXP_2: L-alanine transport | H+ [extracellular] + L-alanine [extracellular] + 1.48275 prot_P19145 [cytoplasm] => H+ [cytoplasm] + L-alanine [cytoplasm] | several | - | GAP1 | -
r_1183_REV_EXP_3: L-alanine transport (reversible) | H+ [cytoplasm] + L-alanine [cytoplasm] + 1.55348 prot_P15380 [cytoplasm] => H+ [extracellular] + L-alanine [extracellular] | several | - | PUT4 | -
r_1183_EXP_3: L-alanine transport | H+ [extracellular] + L-alanine [extracellular] + 1.55348 prot_P15380 [cytoplasm] => H+ [cytoplasm] + L-alanine [cytoplasm] | several | - | PUT4 | -
r_1183_REV_EXP_4: L-alanine transport (reversible) | H+ [cytoplasm] + L-alanine [cytoplasm] + 1.53787 prot_P53388 [cytoplasm] => H+ [extracellular] + L-alanine [extracellular] | several | - | DIP5 | -
r_1183_EXP_4: L-alanine transport | H+ [extracellular] + L-alanine [extracellular] + 1.53787 prot_P53388 [cytoplasm] => H+ [cytoplasm] + L-alanine [cytoplasm] | several | - | DIP5 | -
r_4482: L-alanine transport in via proton symport | H+ [cytoplasm] + L-alanine [cytoplasm] => H+ [vacuole] + L-alanine [vacuole] | several | - | - | -
r_4156_REV_EXP_1: Methionine aminopeptidase 2 (MAP 2) (MetAP 2) (EC 3.4.11.18) (Peptidase M) (reversible) | L-methionine [vacuole] + L-alanine [vacuole] + 0.559298 prot_P38174 [cytoplasm] => H2O [vacuole] + Met-Ala [vacuole] | several | 3.4.11.18 | MAP2 | -
r_4156_EXP_1: Methionine aminopeptidase 2 (MAP 2) (MetAP 2) (EC 3.4.11.18) (Peptidase M) | H2O [vacuole] + Met-Ala [vacuole] + 0.559298 prot_P38174 [cytoplasm] => L-methionine [vacuole] + L-alanine [vacuole] | several | 3.4.11.18 | MAP2 | -
r_4156_REV_EXP_2: Methionine aminopeptidase 2 (MAP 2) (MetAP 2) (EC 3.4.11.18) (Peptidase M) (reversible) | L-methionine [vacuole] + L-alanine [vacuole] + 0.510511 prot_Q01662 [cytoplasm] => H2O [vacuole] + Met-Ala [vacuole] | several | 3.4.11.18 | MAP1 | -
r_4156_EXP_2: Methionine aminopeptidase 2 (MAP 2) (MetAP 2) (EC 3.4.11.18) (Peptidase M) | H2O [vacuole] + Met-Ala [vacuole] + 0.510511 prot_Q01662 [cytoplasm] => L-methionine [vacuole] + L-alanine [vacuole] | several | 3.4.11.18 | MAP1 | -
r_4440_REV: L-methionine transport, vacuoluar (reversible) | L-methionine [vacuole] => L-methionine [cytoplasm] | several | - | - | -
r_1214_REV_EXP_1: L-methionine transport (reversible) | H+ [cytoplasm] + L-methionine [cytoplasm] + 1.53047 prot_P38084 [cytoplasm] => H+ [extracellular] + L-methionine [extracellular] | several | - | BAP2 | -
r_1214_EXP_1: L-methionine transport | H+ [extracellular] + L-methionine [extracellular] + 1.53047 prot_P38084 [cytoplasm] => H+ [cytoplasm] + L-methionine [cytoplasm] | several | - | BAP2 | -
r_1214_REV_EXP_2: L-methionine transport (reversible) | H+ [cytoplasm] + L-methionine [cytoplasm] + 1.57342 prot_P25376 [cytoplasm] => H+ [extracellular] + L-methionine [extracellular] | several | - | AGP1 | -
r_1214_EXP_2: L-methionine transport | H+ [extracellular] + L-methionine [extracellular] + 1.57342 prot_P25376 [cytoplasm] => H+ [cytoplasm] + L-methionine [cytoplasm] | several | - | AGP1 | -
r_1214_REV_EXP_3: L-methionine transport (reversible) | H+ [cytoplasm] + L-methionine [cytoplasm] + 1.52134 prot_P41815 [cytoplasm] => H+ [extracellular] + L-methionine [extracellular] | several | - | BAP3 | -
r_1214_EXP_3: L-methionine transport | H+ [extracellular] + L-methionine [extracellular] + 1.52134 prot_P41815 [cytoplasm] => H+ [cytoplasm] + L-methionine [cytoplasm] | several | - | BAP3 | -
r_1214_REV_EXP_4: L-methionine transport (reversible) | H+ [cytoplasm] + L-methionine [cytoplasm] + 1.6621 prot_P48813 [cytoplasm] => H+ [extracellular] + L-methionine [extracellular] | several | - | GNP1 | -
r_1214_EXP_4: L-methionine transport | H+ [extracellular] + L-methionine [extracellular] + 1.6621 prot_P48813 [cytoplasm] => H+ [cytoplasm] + L-methionine [cytoplasm] | several | - | GNP1 | -
r_1214_REV_EXP_5: L-methionine transport (reversible) | H+ [cytoplasm] + L-methionine [cytoplasm] + 1.42776 prot_P50276 [cytoplasm] => H+ [extracellular] + L-methionine [extracellular] | several | - | MUP1 | -
r_1214_EXP_5: L-methionine transport | H+ [extracellular] + L-methionine [extracellular] + 1.42776 prot_P50276 [cytoplasm] => H+ [cytoplasm] + L-methionine [cytoplasm] | several | - | MUP1 | -
r_1214_REV_EXP_6: L-methionine transport (reversible) | H+ [cytoplasm] + L-methionine [cytoplasm] + 1.36902 prot_P38734 [cytoplasm] => H+ [extracellular] + L-methionine [extracellular] | several | - | MUP3 | -
r_1214_EXP_6: L-methionine transport | H+ [extracellular] + L-methionine [extracellular] + 1.36902 prot_P38734 [cytoplasm] => H+ [cytoplasm] + L-methionine [cytoplasm] | several | - | MUP3 | -
r_1214_REV_EXP_7: L-methionine transport (reversible) | H+ [cytoplasm] + L-methionine [cytoplasm] + 1.48275 prot_P19145 [cytoplasm] => H+ [extracellular] + L-methionine [extracellular] | several | - | GAP1 | -
r_1214_EXP_7: L-methionine transport | H+ [extracellular] + L-methionine [extracellular] + 1.48275 prot_P19145 [cytoplasm] => H+ [cytoplasm] + L-methionine [cytoplasm] | several | - | GAP1 | -
r_4440: L-methionine transport, vacuoluar | L-methionine [cytoplasm] => L-methionine [vacuole] | several | - | - | -
r_4203_REV: Vacuolar aminopeptidase 1 (EC 3.4.11.22) (Aminopeptidase yscI) (Leucine aminopeptidase IV) (LAPIV) (Lysosomal aminopeptidase III) (Polypeptidase) (Vacuolar aminopeptidase I) (reversible) | L-alanine [vacuole] + L-glycine [vacuole] + 0.000476251 prot_P14904 [cytoplasm] => H2O [vacuole] + Ala-Gly [vacuole] | several | 3.4.11.22 | APE1 | -
r_4203: Vacuolar aminopeptidase 1 (EC 3.4.11.22) (Aminopeptidase yscI) (Leucine aminopeptidase IV) (LAPIV) (Lysosomal aminopeptidase III) (Polypeptidase) (Vacuolar aminopeptidase I) | H2O [vacuole] + Ala-Gly [vacuole] + 0.000476251 prot_P14904 [cytoplasm] => L-alanine [vacuole] + L-glycine [vacuole] | several | 3.4.11.22 | APE1 | -
r_4204_REV: Vacuolar aminopeptidase 1 (EC 3.4.11.22) (Aminopeptidase yscI) (Leucine aminopeptidase IV) (LAPIV) (Lysosomal aminopeptidase III) (Polypeptidase) (Vacuolar aminopeptidase I) (reversible) | L-leucine [vacuole] + L-alanine [vacuole] + 0.000476251 prot_P14904 [cytoplasm] => H2O [vacuole] + Ala-Leu [vacuole] | several | 3.4.11.22 | APE1 | -
r_4204: Vacuolar aminopeptidase 1 (EC 3.4.11.22) (Aminopeptidase yscI) (Leucine aminopeptidase IV) (LAPIV) (Lysosomal aminopeptidase III) (Polypeptidase) (Vacuolar aminopeptidase I) | H2O [vacuole] + Ala-Leu [vacuole] + 0.000476251 prot_P14904 [cytoplasm] => L-leucine [vacuole] + L-alanine [vacuole] | several | 3.4.11.22 | APE1 | -
r_1208: L-leucine transport, vacuoluar | L-leucine [vacuole] + 1.32891 prot_P25568 [cytoplasm] => L-leucine [cytoplasm] | several | - | ATG22 | -
r_1208_REV: L-leucine transport, vacuoluar (reversible) | L-leucine [cytoplasm] + 1.32891 prot_P25568 [cytoplasm] => L-leucine [vacuole] | several | - | ATG22 | -
r_1210_EXP_1: L-leucine transport, vacuoluar | H+ [vacuole] + L-leucine [vacuole] + 1.70413 prot_P36062 [cytoplasm] => H+ [cytoplasm] + L-leucine [cytoplasm] | several | - | AVT3 | -
r_1209: L-leucine transport, vacuoluar | H+ [vacuole] + L-leucine [cytoplasm] + 1.47575 prot_P47082 [cytoplasm] => H+ [cytoplasm] + L-leucine [vacuole] | several | - | AVT1 | -
r_1210_EXP_2: L-leucine transport, vacuoluar | H+ [vacuole] + L-leucine [vacuole] + 1.80727 prot_P50944 [cytoplasm] => H+ [cytoplasm] + L-leucine [cytoplasm] | several | - | AVT4 | -
r_1211_REV_EXP_1: L-leucine transport (reversible) | H+ [cytoplasm] + L-leucine [cytoplasm] + 1.53047 prot_P38084 [cytoplasm] => H+ [extracellular] + L-leucine [extracellular] | several | - | BAP2 | -
r_1211_EXP_1: L-leucine transport | H+ [extracellular] + L-leucine [extracellular] + 1.53047 prot_P38084 [cytoplasm] => H+ [cytoplasm] + L-leucine [cytoplasm] | several | - | BAP2 | -
r_1211_REV_EXP_2: L-leucine transport (reversible) | H+ [cytoplasm] + L-leucine [cytoplasm] + 1.5528 prot_P38085 [cytoplasm] => H+ [extracellular] + L-leucine [extracellular] | several | - | TAT1 | -
r_1211_EXP_2: L-leucine transport | H+ [extracellular] + L-leucine [extracellular] + 1.5528 prot_P38085 [cytoplasm] => H+ [cytoplasm] + L-leucine [cytoplasm] | several | - | TAT1 | -
r_1211_REV_EXP_3: L-leucine transport (reversible) | H+ [cytoplasm] + L-leucine [cytoplasm] + 1.57342 prot_P25376 [cytoplasm] => H+ [extracellular] + L-leucine [extracellular] | several | - | AGP1 | -
r_1211_EXP_3: L-leucine transport | H+ [extracellular] + L-leucine [extracellular] + 1.57342 prot_P25376 [cytoplasm] => H+ [cytoplasm] + L-leucine [cytoplasm] | several | - | AGP1 | -
r_1211_REV_EXP_4: L-leucine transport (reversible) | H+ [cytoplasm] + L-leucine [cytoplasm] + 1.52134 prot_P41815 [cytoplasm] => H+ [extracellular] + L-leucine [extracellular] | several | - | BAP3 | -
r_1211_EXP_4: L-leucine transport | H+ [extracellular] + L-leucine [extracellular] + 1.52134 prot_P41815 [cytoplasm] => H+ [cytoplasm] + L-leucine [cytoplasm] | several | - | BAP3 | -
r_1211_REV_EXP_5: L-leucine transport (reversible) | H+ [cytoplasm] + L-leucine [cytoplasm] + 1.6621 prot_P48813 [cytoplasm] => H+ [extracellular] + L-leucine [extracellular] | several | - | GNP1 | -
r_1211_EXP_5: L-leucine transport | H+ [extracellular] + L-leucine [extracellular] + 1.6621 prot_P48813 [cytoplasm] => H+ [cytoplasm] + L-leucine [cytoplasm] | several | - | GNP1 | -
r_1211_REV_EXP_6: L-leucine transport (reversible) | H+ [cytoplasm] + L-leucine [cytoplasm] + 1.48275 prot_P19145 [cytoplasm] => H+ [extracellular] + L-leucine [extracellular] | several | - | GAP1 | -
r_1211_EXP_6: L-leucine transport | H+ [extracellular] + L-leucine [extracellular] + 1.48275 prot_P19145 [cytoplasm] => H+ [cytoplasm] + L-leucine [cytoplasm] | several | - | GAP1 | -
r_4482_REV: L-alanine transport in via proton symport (reversible) | H+ [vacuole] + L-alanine [vacuole] => H+ [cytoplasm] + L-alanine [cytoplasm] | several | - | - | -
r_4472_REV: Ala-Leu transport via proton symport (cytosol to vacuole) (reversible) | H+ [vacuole] + Ala-Leu [vacuole] => H+ [cytoplasm] + Ala-Leu [cytoplasm] | several | - | - | -
r_4471_REV_EXP_1: Ala-Leu transport via proton symport (extracellular to cytosol) (reversible) | H+ [cytoplasm] + Ala-Leu [cytoplasm] + 1.37421 prot_P15365 [cytoplasm] => H+ [extracellular] + Ala-Leu [extracellular] | several | - | DAL5 | -
r_4471_EXP_1: Ala-Leu transport via proton symport (extracellular to cytosol) | H+ [extracellular] + Ala-Leu [extracellular] + 1.37421 prot_P15365 [cytoplasm] => H+ [cytoplasm] + Ala-Leu [cytoplasm] | several | - | DAL5 | -
r_4471_REV_EXP_2: Ala-Leu transport via proton symport (extracellular to cytosol) (reversible) | H+ [cytoplasm] + Ala-Leu [cytoplasm] + 1.53668 prot_P32901 [cytoplasm] => H+ [extracellular] + Ala-Leu [extracellular] | several | - | PTR2 | -
r_4471_EXP_2: Ala-Leu transport via proton symport (extracellular to cytosol) | H+ [extracellular] + Ala-Leu [extracellular] + 1.53668 prot_P32901 [cytoplasm] => H+ [cytoplasm] + Ala-Leu [cytoplasm] | several | - | PTR2 | -
r_4472: Ala-Leu transport via proton symport (cytosol to vacuole) | H+ [cytoplasm] + Ala-Leu [cytoplasm] => H+ [vacuole] + Ala-Leu [vacuole] | several | - | - | -
r_4483_REV: Glycine transport (vacuole) (reversible) | H+ [vacuole] + L-glycine [vacuole] => H+ [cytoplasm] + L-glycine [cytoplasm] | several | - | - | -
r_1173_REV_EXP_1: glycine transport (reversible) | H+ [cytoplasm] + L-glycine [cytoplasm] + 1.57342 prot_P25376 [cytoplasm] => H+ [extracellular] + L-glycine [extracellular] | several | - | AGP1 | -
r_1173_EXP_1: glycine transport | H+ [extracellular] + L-glycine [extracellular] + 1.57342 prot_P25376 [cytoplasm] => H+ [cytoplasm] + L-glycine [cytoplasm] | several | - | AGP1 | -
r_1173_REV_EXP_2: glycine transport (reversible) | H+ [cytoplasm] + L-glycine [cytoplasm] + 1.48275 prot_P19145 [cytoplasm] => H+ [extracellular] + L-glycine [extracellular] | several | - | GAP1 | -
r_1173_EXP_2: glycine transport | H+ [extracellular] + L-glycine [extracellular] + 1.48275 prot_P19145 [cytoplasm] => H+ [cytoplasm] + L-glycine [cytoplasm] | several | - | GAP1 | -
r_1173_REV_EXP_3: glycine transport (reversible) | H+ [cytoplasm] + L-glycine [cytoplasm] + 1.47706 prot_P38967 [cytoplasm] => H+ [extracellular] + L-glycine [extracellular] | several | - | TAT2 | -
r_1173_EXP_3: glycine transport | H+ [extracellular] + L-glycine [extracellular] + 1.47706 prot_P38967 [cytoplasm] => H+ [cytoplasm] + L-glycine [cytoplasm] | several | - | TAT2 | -
r_1173_REV_EXP_4: glycine transport (reversible) | H+ [cytoplasm] + L-glycine [cytoplasm] + 1.55348 prot_P15380 [cytoplasm] => H+ [extracellular] + L-glycine [extracellular] | several | - | PUT4 | -
r_1173_EXP_4: glycine transport | H+ [extracellular] + L-glycine [extracellular] + 1.55348 prot_P15380 [cytoplasm] => H+ [cytoplasm] + L-glycine [cytoplasm] | several | - | PUT4 | -
r_1173_REV_EXP_5: glycine transport (reversible) | H+ [cytoplasm] + L-glycine [cytoplasm] + 1.53787 prot_P53388 [cytoplasm] => H+ [extracellular] + L-glycine [extracellular] | several | - | DIP5 | -
r_1173_EXP_5: glycine transport | H+ [extracellular] + L-glycine [extracellular] + 1.53787 prot_P53388 [cytoplasm] => H+ [cytoplasm] + L-glycine [cytoplasm] | several | - | DIP5 | -
r_1811: glycine transport | L-glycine [cytoplasm] + 0.108624 prot_P32331 [cytoplasm] => L-glycine [mitochondrion] | several | - | YMC1 | -
r_0506: glycine-cleavage complex (lipoylprotein) | L-glycine [mitochondrion] + lipoylprotein [mitochondrion] + 0.00317564 prot_P39726 [cytoplasm] + 0.00751437 prot_P48015 [cytoplasm] + 0.00912661 prot_P09624 [cytoplasm] + 0.0193399 prot_P49095 [cytoplasm] => CO2 [mitochondrion] + S(8)-aminomethyldihydrolipoylprotein [mitochondrion] | several | 1.4.4.2, 1.8.1.4, 2.1.2.10 | GCV3 and GCV1 and LPD1 and GCV2 | -
r_1811_REV: glycine transport (reversible) | L-glycine [mitochondrion] + 0.108624 prot_P32331 [cytoplasm] => L-glycine [cytoplasm] | several | - | YMC1 | -
r_4483: Glycine transport (vacuole) | H+ [cytoplasm] + L-glycine [cytoplasm] => H+ [vacuole] + L-glycine [vacuole] | several | - | - | -
r_4474_REV: L-alanylglycine transport via proton antiport (reversible) | H+ [vacuole] + Ala-Gly [vacuole] => H+ [cytoplasm] + Ala-Gly [cytoplasm] | several | - | - | -
r_4473_REV_EXP_1: L-alanylglycine transport via proton antiport (reversible) | H+ [cytoplasm] + Ala-Gly [cytoplasm] + 1.37421 prot_P15365 [cytoplasm] => H+ [extracellular] + Ala-Gly [extracellular] | several | - | DAL5 | -
r_4473_EXP_1: L-alanylglycine transport via proton antiport | H+ [extracellular] + Ala-Gly [extracellular] + 1.37421 prot_P15365 [cytoplasm] => H+ [cytoplasm] + Ala-Gly [cytoplasm] | several | - | DAL5 | -
r_4473_REV_EXP_2: L-alanylglycine transport via proton antiport (reversible) | H+ [cytoplasm] + Ala-Gly [cytoplasm] + 1.53668 prot_P32901 [cytoplasm] => H+ [extracellular] + Ala-Gly [extracellular] | several | - | PTR2 | -
r_4473_EXP_2: L-alanylglycine transport via proton antiport | H+ [extracellular] + Ala-Gly [extracellular] + 1.53668 prot_P32901 [cytoplasm] => H+ [cytoplasm] + Ala-Gly [cytoplasm] | several | - | PTR2 | -
r_4474: L-alanylglycine transport via proton antiport | H+ [cytoplasm] + Ala-Gly [cytoplasm] => H+ [vacuole] + Ala-Gly [vacuole] | several | - | - | -
r_4449_REV: Met-Ala transport via proton symport (cytosol to vacuole) (reversible) | H+ [vacuole] + Met-Ala [vacuole] => H+ [cytoplasm] + Met-Ala [cytoplasm] | several | - | - | -
r_4448_REV_EXP_1: Met-Ala transport via proton symport (extracellular to cytosol) (reversible) | H+ [cytoplasm] + Met-Ala [cytoplasm] + 1.37421 prot_P15365 [cytoplasm] => H+ [extracellular] + Met-Ala [extracellular] | several | - | DAL5 | -
r_4448_EXP_1: Met-Ala transport via proton symport (extracellular to cytosol) | H+ [extracellular] + Met-Ala [extracellular] + 1.37421 prot_P15365 [cytoplasm] => H+ [cytoplasm] + Met-Ala [cytoplasm] | several | - | DAL5 | -
r_4448_REV_EXP_2: Met-Ala transport via proton symport (extracellular to cytosol) (reversible) | H+ [cytoplasm] + Met-Ala [cytoplasm] + 1.53668 prot_P32901 [cytoplasm] => H+ [extracellular] + Met-Ala [extracellular] | several | - | PTR2 | -
r_4448_EXP_2: Met-Ala transport via proton symport (extracellular to cytosol) | H+ [extracellular] + Met-Ala [extracellular] + 1.53668 prot_P32901 [cytoplasm] => H+ [cytoplasm] + Met-Ala [cytoplasm] | several | - | PTR2 | -
r_4449: Met-Ala transport via proton symport (cytosol to vacuole) | H+ [cytoplasm] + Met-Ala [cytoplasm] => H+ [vacuole] + Met-Ala [vacuole] | several | - | - | -
r_4173_REV: L-cysteine:sulfur-acceptor sulfurtransferase (reversible) | L-alanine [mitochondrion] + (sulfur carrier)-SH [mitochondrion] + 0.110355 prot_P25374 [cytoplasm] => (sulfur carrier)-H [mitochondrion] + L-cysteine [mitochondrion] | several | 2.8.1.7 | NFS1 | -
r_4701: L-cysteine hydrogen-sulfide-lyase (deaminating; pyruvate-forming) | H2O [mitochondrion] + L-cysteine [mitochondrion] + 0.259336 prot_P43623 [cytoplasm] => ammonium [mitochondrion] + pyruvate [mitochondrion] + hydrogen sulfide [mitochondrion] | several | 4.4.1.28 | IRC7 | -
r_0016_EXP_2: 2-aceto-2-hydroxybutanoate synthase | 2-oxobutanoate [mitochondrion] + H+ [mitochondrion] + pyruvate [mitochondrion] + 0.172032 prot_P07342 [cytoplasm] => (S)-2-acetyl-2-hydroxybutanoate [mitochondrion] + CO2 [mitochondrion] | several | 2.2.1.6 | ILV2 | -
r_0097_EXP_1: acetolactate synthase | H+ [mitochondrion] + 2 pyruvate [mitochondrion] + 0.156047 prot_P25605 [cytoplasm] + 0.344063 prot_P07342 [cytoplasm] => 2-acetyllactic acid [mitochondrion] + CO2 [mitochondrion] | several | 2.2.1.6 | ILV6 and ILV2 | -
r_0096: acetohydroxy acid isomeroreductase | 2-acetyllactic acid [mitochondrion] + H+ [mitochondrion] + NADPH [mitochondrion] + 0.673467 prot_P06168 [cytoplasm] => (R)-2,3-dihydroxy-3-methylbutanoate [mitochondrion] + NADP(+) [mitochondrion] | several | 1.1.1.86 | ILV5 | -
r_0352: dihydroxy-acid dehydratase (2,3-dihydroxy-3-methylbutanoate) | (R)-2,3-dihydroxy-3-methylbutanoate [mitochondrion] + 0.157799 prot_P39522 [cytoplasm] => 3-methyl-2-oxobutanoate [mitochondrion] + H2O [mitochondrion] | several | 4.2.1.9 | ILV3 | -
r_1088_REV: valine transaminase, mitochondiral (reversible) | 3-methyl-2-oxobutanoate [mitochondrion] + L-glutamate [mitochondrion] + 0.0112651 prot_P38891 [cytoplasm] => 2-oxoglutarate [mitochondrion] + L-valine [mitochondrion] | several | 2.6.1.42 | BAT1 | -
r_1088: valine transaminase, mitochondiral | 2-oxoglutarate [mitochondrion] + L-valine [mitochondrion] + 0.00979773 prot_P38891 [cytoplasm] => 3-methyl-2-oxobutanoate [mitochondrion] + L-glutamate [mitochondrion] | several | 2.6.1.42 | BAT1 | -
r_0480: glutamyl-tRNA synthetase | ATP [mitochondrion] + L-glutamate [mitochondrion] + tRNA(Glu) [mitochondrion] + 7.77816 prot_P48525 [cytoplasm] => AMP [mitochondrion] + diphosphate [mitochondrion] + Glu-tRNA(Glu) [mitochondrion] | several | 6.1.1.17 | MSE1 | -
r_0674_REV: L-alanine transaminase (reversible) | L-glutamate [mitochondrion] + pyruvate [mitochondrion] + 2.13548 prot_P52893 [cytoplasm] => 2-oxoglutarate [mitochondrion] + L-alanine [mitochondrion] | several | 2.6.1.2 | ALT1 | -
r_1838_EXP_1: homocitrate synthase | 2-oxoglutarate [mitochondrion] + acetyl-CoA [mitochondrion] + H2O [mitochondrion] + 21.8774 prot_Q12122 [cytoplasm] => CoA [mitochondrion] + H+ [mitochondrion] + homocitrate [mitochondrion] | several | 2.3.3.14 | LYS21 | -
r_0027: 2-methylcitrate dehydratase | homocitrate [mitochondrion] + 0.262369 prot_P49367 [cytoplasm] => but-1-ene-1,2,4-tricarboxylic acid [mitochondrion] + H2O [mitochondrion] | several | 4.2.1.36 | LYS4 | -
r_0027_REV: 2-methylcitrate dehydratase (reversible) | but-1-ene-1,2,4-tricarboxylic acid [mitochondrion] + H2O [mitochondrion] + 0.262369 prot_P49367 [cytoplasm] => homocitrate [mitochondrion] | several | 4.2.1.36 | LYS4 | -
r_0542_EXP_1: homoacontinate hydratase | but-1-ene-1,2,4-tricarboxylic acid [mitochondrion] + H2O [mitochondrion] + 1.43326 prot_P39533 [cytoplasm] => homoisocitrate [mitochondrion] | several | 4.2.1.36 | ACO2 | -
r_0542_REV_EXP_1: homoacontinate hydratase (reversible) | homoisocitrate [mitochondrion] + 1.43326 prot_P39533 [cytoplasm] => but-1-ene-1,2,4-tricarboxylic acid [mitochondrion] + H2O [mitochondrion] | several | 4.2.1.36 | ACO2 | -
r_0542_EXP_2: homoacontinate hydratase | but-1-ene-1,2,4-tricarboxylic acid [mitochondrion] + H2O [mitochondrion] + 0.262369 prot_P49367 [cytoplasm] => homoisocitrate [mitochondrion] | several | 4.2.1.36 | LYS4 | -
r_0542_REV_EXP_2: homoacontinate hydratase (reversible) | homoisocitrate [mitochondrion] + 0.262369 prot_P49367 [cytoplasm] => but-1-ene-1,2,4-tricarboxylic acid [mitochondrion] + H2O [mitochondrion] | several | 4.2.1.36 | LYS4 | -
r_0545: homoisocitrate dehydrogenase | homoisocitrate [mitochondrion] + NAD [mitochondrion] + 0.654722 prot_P40495 [cytoplasm] => 2-oxoadipic acid [mitochondrion] + CO2 [mitochondrion] + NADH [mitochondrion] | several | 1.1.1.87 | LYS12 | -
r_1838_EXP_2: homocitrate synthase | 2-oxoglutarate [mitochondrion] + acetyl-CoA [mitochondrion] + H2O [mitochondrion] + 0.577737 prot_P48570 [cytoplasm] => CoA [mitochondrion] + H+ [mitochondrion] + homocitrate [mitochondrion] | several | 2.3.3.14 | LYS20 | -
r_2132_EXP_1: oxoglutarate/malate exchange | (S)-malate [cytoplasm] + 2-oxoglutarate [mitochondrion] + 3.70857 prot_Q99297 [cytoplasm] => (S)-malate [mitochondrion] + 2-oxoglutarate [cytoplasm] | several | - | ODC2 | -
r_0718: malic enzyme (NAD) | (S)-malate [mitochondrion] + NAD [mitochondrion] + 0.103318 prot_P36013 [cytoplasm] => CO2 [mitochondrion] + NADH [mitochondrion] + pyruvate [mitochondrion] | several | 1.1.1.38 | MAE1 | -
r_0097_EXP_2: acetolactate synthase | H+ [mitochondrion] + 2 pyruvate [mitochondrion] + 0.172032 prot_P07342 [cytoplasm] => 2-acetyllactic acid [mitochondrion] + CO2 [mitochondrion] | several | 2.2.1.6 | ILV2 | -
r_1138: D-lactate/pyruvate antiport | (R)-lactate [cytoplasm] + pyruvate [mitochondrion] => (R)-lactate [mitochondrion] + pyruvate [cytoplasm] | several | - | - | -
r_0002_EXP_1: (R)-lactate:ferricytochrome-c 2-oxidoreductase | (R)-lactate [mitochondrion] + 2 ferricytochrome c [mitochondrion] + 0.0109756 prot_P46681 [cytoplasm] + 0.00232074 prot_P00045 [cytoplasm] => 2 ferrocytochrome c [mitochondrion] + pyruvate [mitochondrion] | several | 1.1.2.4, 1.1.99.- | DLD2 and CYC7 | -
r_0437_EXP_1: ferrocytochrome-c:hydrogen-peroxide oxidoreductase | 2 ferrocytochrome c [mitochondrion] + hydrogen peroxide [mitochondrion] + 0.00174056 prot_P00045 [cytoplasm] + 0.00560458 prot_P00431 [cytoplasm] => 2 ferricytochrome c [mitochondrion] + 2 H2O [mitochondrion] | several | 1.11.1.5 | CYC7 and CCP1 | -
r_0001_EXP_1: (R)-lactate:ferricytochrome-c 2-oxidoreductase | (R)-lactate [cytoplasm] + 2 ferricytochrome c [mitochondrion] + 0.0120913 prot_P32891 [cytoplasm] + 0.00232074 prot_P00045 [cytoplasm] => 2 ferrocytochrome c [mitochondrion] + pyruvate [cytoplasm] | several | 1.1.2.4, 1.1.99.- | DLD1 and CYC7 | -
r_0437_EXP_2: ferrocytochrome-c:hydrogen-peroxide oxidoreductase | 2 ferrocytochrome c [mitochondrion] + hydrogen peroxide [mitochondrion] + 0.00169194 prot_P00044 [cytoplasm] + 0.00560458 prot_P00431 [cytoplasm] => 2 ferricytochrome c [mitochondrion] + 2 H2O [mitochondrion] | several | 1.11.1.5 | CYC1 and CCP1 | -
r_0001_EXP_2: (R)-lactate:ferricytochrome-c 2-oxidoreductase | (R)-lactate [cytoplasm] + 2 ferricytochrome c [mitochondrion] + 0.0120913 prot_P32891 [cytoplasm] + 0.00225593 prot_P00044 [cytoplasm] => 2 ferrocytochrome c [mitochondrion] + pyruvate [cytoplasm] | several | 1.1.2.4, 1.1.99.- | DLD1 and CYC1 | -
r_4382_REV: thiosulfate:ferricytochrome-c oxidoreductase (reversible) | 2 ferrocytochrome c [mitochondrion] + tetrathionate [cytoplasm] => 2 ferricytochrome c [mitochondrion] + 2 thiosulfate [cytoplasm] | several | 1.8.2.2 | - | -
r_0001_EXP_3: (R)-lactate:ferricytochrome-c 2-oxidoreductase | (R)-lactate [cytoplasm] + 2 ferricytochrome c [mitochondrion] + 0.00232074 prot_P00045 [cytoplasm] + 0.0102269 prot_P39976 [cytoplasm] => 2 ferrocytochrome c [mitochondrion] + pyruvate [cytoplasm] | several | 1.1.2.4, 1.1.99.- | CYC7 and DLD3 | -
r_1138_REV: D-lactate/pyruvate antiport (reversible) | (R)-lactate [mitochondrion] + pyruvate [cytoplasm] => (R)-lactate [cytoplasm] + pyruvate [mitochondrion] | several | - | - | -
r_0001_EXP_4: (R)-lactate:ferricytochrome-c 2-oxidoreductase | (R)-lactate [cytoplasm] + 2 ferricytochrome c [mitochondrion] + 0.0102269 prot_P39976 [cytoplasm] + 0.00225593 prot_P00044 [cytoplasm] => 2 ferrocytochrome c [mitochondrion] + pyruvate [cytoplasm] | several | 1.1.2.4, 1.1.99.- | DLD3 and CYC1 | -
r_1254_REV: pyruvate transport (reversible) | H+ [cytoplasm] + pyruvate [cytoplasm] + 1.56676 prot_P36035 [cytoplasm] => H+ [extracellular] + pyruvate [extracellular] | several | - | JEN1 | -
r_1254: pyruvate transport | H+ [extracellular] + pyruvate [extracellular] + 1.56676 prot_P36035 [cytoplasm] => H+ [cytoplasm] + pyruvate [cytoplasm] | several | - | JEN1 | -
r_2034_EXP_1: pyruvate transport | H+ [cytoplasm] + pyruvate [cytoplasm] + 0.33864 prot_P53157 [cytoplasm] + 0.366531 prot_P53311 [cytoplasm] => H+ [mitochondrion] + pyruvate [mitochondrion] | several | - | MPC1 and MPC3 | -
r_4701_REV: L-cysteine hydrogen-sulfide-lyase (deaminating; pyruvate-forming) (reversible) | ammonium [mitochondrion] + pyruvate [mitochondrion] + hydrogen sulfide [mitochondrion] + 0.259336 prot_P43623 [cytoplasm] => H2O [mitochondrion] + L-cysteine [mitochondrion] | several | 4.4.1.28 | IRC7 | -
r_4755_EXP_1: (R)-2-hydroxyglutarate:pyruvate oxidoreductase | pyruvate [mitochondrion] + 2-hydroxyglutarate [mitochondrion] + 3.35986 prot_P46681 [cytoplasm] => (R)-lactate [mitochondrion] + 2-oxoglutarate [mitochondrion] | several | 1.1.99.40 | DLD2 | -
r_0002_EXP_2: (R)-lactate:ferricytochrome-c 2-oxidoreductase | (R)-lactate [mitochondrion] + 2 ferricytochrome c [mitochondrion] + 0.0109756 prot_P46681 [cytoplasm] + 0.00225593 prot_P00044 [cytoplasm] => 2 ferrocytochrome c [mitochondrion] + pyruvate [mitochondrion] | several | 1.1.2.4, 1.1.99.- | DLD2 and CYC1 | -
r_4755_EXP_2: (R)-2-hydroxyglutarate:pyruvate oxidoreductase | pyruvate [mitochondrion] + 2-hydroxyglutarate [mitochondrion] + 3.13067 prot_P39976 [cytoplasm] => (R)-lactate [mitochondrion] + 2-oxoglutarate [mitochondrion] | several | 1.1.99.40 | DLD3 | -
r_2132_EXP_2: oxoglutarate/malate exchange | (S)-malate [cytoplasm] + 2-oxoglutarate [mitochondrion] + 2.16366 prot_Q03028 [cytoplasm] => (S)-malate [mitochondrion] + 2-oxoglutarate [cytoplasm] | several | - | ODC1 | -
r_0719: malic enzyme (NADP) | (S)-malate [mitochondrion] + NADP(+) [mitochondrion] + 0.103318 prot_P36013 [cytoplasm] => CO2 [mitochondrion] + NADPH [mitochondrion] + pyruvate [mitochondrion] | several | 1.1.1.38 | MAE1 | -
r_1126: citrate transport | (S)-malate [mitochondrion] + citrate [cytoplasm] + 0.0703165 prot_P38152 [cytoplasm] => (S)-malate [cytoplasm] + citrate [mitochondrion] | several | - | CTP1 | -
r_1226: malate transport | (S)-malate [cytoplasm] + phosphate [mitochondrion] + 0.745077 prot_Q06143 [cytoplasm] => (S)-malate [mitochondrion] + phosphate [cytoplasm] | several | - | DIC1 | -
r_1652_REV: alpha-ketoglutarate/malate transporter (reversible) | (S)-malate [cytoplasm] + 2-oxoglutarate [extracellular] => (S)-malate [extracellular] + 2-oxoglutarate [cytoplasm] | several | - | - | -
r_1652: alpha-ketoglutarate/malate transporter | (S)-malate [extracellular] + 2-oxoglutarate [cytoplasm] => (S)-malate [cytoplasm] + 2-oxoglutarate [extracellular] | several | - | - | -
r_1689: citrate/malate antiport | (S)-malate [cytoplasm] + citrate [peroxisome] => (S)-malate [peroxisome] + citrate [cytoplasm] | several | - | - | -
r_0715: malate dehydrogenase, peroxisomal | (S)-malate [peroxisome] + NAD [peroxisome] + 0.00905297 prot_P32419 [cytoplasm] => H+ [peroxisome] + NADH [peroxisome] + oxaloacetate [peroxisome] | several | 1.1.1.37 | MDH3 | -
r_0218_REV: aspartate transaminase (reversible) | L-glutamate [peroxisome] + oxaloacetate [peroxisome] + 0.0190954 prot_P23542 [cytoplasm] => 2-oxoglutarate [peroxisome] + L-aspartate [peroxisome] | several | 2.6.1.1 | AAT2 | -
r_0218: aspartate transaminase | 2-oxoglutarate [peroxisome] + L-aspartate [peroxisome] + 0.0241394 prot_P23542 [cytoplasm] => L-glutamate [peroxisome] + oxaloacetate [peroxisome] | several | 2.6.1.1 | AAT2 | -
r_1065: tyrosine transaminase | 3-(4-hydroxyphenyl)pyruvate [peroxisome] + L-glutamate [peroxisome] + 0.0190954 prot_P23542 [cytoplasm] => 2-oxoglutarate [peroxisome] + L-tyrosine [peroxisome] | several | 2.6.1.1 | AAT2 | -
r_0683: L-erythro-4-hydroxyglutamate:2-oxoglutarate aminotransferase | 2-oxoglutarate [peroxisome] + erythro-4-hydroxy-L-glutamic acid [peroxisome] + 0.0397326 prot_P23542 [cytoplasm] => 4-hydroxy-2-oxoglutarate [peroxisome] + L-glutamate [peroxisome] | several | 2.6.1.1 | AAT2 | -
r_1659: aspartate-glutamate transporter | L-aspartate [cytoplasm] + L-glutamate [peroxisome] => L-aspartate [peroxisome] + L-glutamate [cytoplasm] | several | - | - | -
r_1659_REV: aspartate-glutamate transporter (reversible) | L-aspartate [peroxisome] + L-glutamate [cytoplasm] => L-aspartate [cytoplasm] + L-glutamate [peroxisome] | several | - | - | -